One subsystem of SRR9220793.asm1 (Gibbons-Lab/2021_microbiome_course_data), a genome-scale metabolic model of an organism or community that the file does not name: 3 reactions and 1 gene.
The model file names no subsystems; reactions are grouped by the subsystem or pathway that their identifiers have in BiGG, VMH, KEGG or MetaCyc, so a group may be only a fragment of its pathway.

reaction | equation | compartment | EC | gene rule | PMID
2 aminoethylphosphonate pyruvate transaminase | 2-Aminoethylphosphonate + Pyruvate <-> L-Alanine + Phosphonoacetaldehyde + H+ | cytosol | - | - | -
Phosphonoaldehyde dehydrogenase   NADH | Nicotinamide adenine dinucleotide - reduced + O2 + Phosphonoacetaldehyde <-> H2O + Nicotinamide adenine dinucleotide + Phosphonoacetate | cytosol | - | - | -
Phosphonoacetate hydrolase | H2O + Phosphonoacetate -> Acetate + Phosphate | cytosol | - | k141_46_93 | -

Subsystem: Phosphonate and phosphinate metabolism